Pathway: Riboflavin metabolism - Tateyamaria sp. SN6-1
KEGG pathway taty00740
Organism: Tateyamaria sp. SN6-1 (Prokaryotes > Bacteria > Alphaproteobacteria > Tateyamaria)
Derived from the reference map by orthology, which does not show that the pathway is active here.
Only part of this genome's gene assignments is listed here.
Class: Metabolism > Metabolism of cofactors and vitamins

[Reactions]
  GTP => 2,5-Diamino-6-(5-phospho-D-ribosylamino)pyrimidin-4(3H)-one. GTP + 4 H2O <=> Formate + 2,5-Diamino-6-(5-phospho-D-ribosylamino)pyrimidin-4(3H)-one + 2 Orthophosphate (R00425, EC 3.5.4.25). Catalysed by GTP cyclohydrolase II: ribA (ACERHN_11870); 3,4-dihydroxy 2-butanone 4-phosphate synthase / GTP cyclohydrolase II: ribB (ACERHN_06565).
  2,5-Diamino-6-(5-phospho-D-ribosylamino)pyrimidin-4(3H)-one => 5-Amino-6-(5'-phosphoribosylamino)uracil. 2,5-Diamino-6-(5-phospho-D-ribosylamino)pyrimidin-4(3H)-one + H2O <=> 5-Amino-6-(5'-phosphoribosylamino)uracil + Ammonia (R03459, EC 3.5.4.26). Catalysed by diaminohydroxyphosphoribosylaminopyrimidine deaminase / 5-amino-6-(5-phosphoribosylamino)uracil reductase: ribD (ACERHN_06590).
  5-Amino-6-(5'-phosphoribosylamino)uracil => 5-Amino-6-(5'-phospho-D-ribitylamino)uracil. 5-Amino-6-(5'-phospho-D-ribitylamino)uracil + NADP+ <=> 5-Amino-6-(5'-phosphoribosylamino)uracil + NADPH + H+ (R03458, EC 1.1.1.193). Catalysed by diaminohydroxyphosphoribosylaminopyrimidine deaminase / 5-amino-6-(5-phosphoribosylamino)uracil reductase: ribD.
  D-Ribulose 5-phosphate => L-3,4-Dihydroxybutan-2-one 4-phosphate. D-Ribulose 5-phosphate <=> L-3,4-Dihydroxybutan-2-one 4-phosphate + Formate (R07281, EC 4.1.99.12). Catalysed by 3,4-dihydroxy 2-butanone 4-phosphate synthase / GTP cyclohydrolase II: ribB.
  FMN => Reduced FMN. Reduced FMN + NAD+ <=> FMN + NADH + H+ (R05705, EC 1.5.1.42). Catalysed by sulfoquinovose monooxygenase component: ACERHN_14790.
